One subsystem of SRR9205715.asm1 (Gibbons-Lab/2021_microbiome_course_data), a genome-scale metabolic model of an organism or community that the file does not name: 37 reactions and 13 genes.
The model file names no subsystems; reactions are grouped by the subsystem or pathway that their identifiers have in BiGG, VMH, KEGG or MetaCyc, so a group may be only a fragment of its pathway.

reaction | equation | compartment | EC | gene rule | PMID
3 hydroxyacyl CoA dehydratase  3 hydroxy  4Z  decenyl CoA | 3 Hydroxy 4Z decenoyl CoA <-> 2 trans 4 cis decadienoyl CoA + H2O | cytosol | - | k141_23_39 | -
Linoleoyl-CoA hydrolase (18:2(9Z,12Z)) | H2O + Linoleic coenzyme A -> Coenzyme A + H+ + Linoleic acid (all cis C18:2) n-6 | cytosol | 3.1.2.2 | - | -
Fatty acid  CoA ligase  tetradecenoate | ATP + Coenzyme A + Tetradecenoate (n-C14:1) -> AMP + Diphosphate + Tetradecenoyl-CoA (n-C14:1CoA) | cytosol | 6.2.1.3 | k141_123_256 or k141_123_333 or k141_134_171 or k141_148_352 or k141_155_176 or k141_62_6 | -
Fatty acid  CoA ligase  hexanoate | ATP + Coenzyme A + Hexanoate (n-C6:0) -> AMP + Hexanoyl-CoA (n-C6:0CoA) + Diphosphate | cytosol | - | k141_123_333 | -
Fatty acid  CoA ligase  heptanoate transport via vectoral Co A coupling | ATP [cytosol] + Coenzyme A [cytosol] + H+ [periplasm] + Heptanoate [periplasm] -> AMP [cytosol] + H+ [cytosol] + Heptanoyl-COA [cytosol] + Diphosphate [cytosol] | several | - | k141_123_333 or k141_155_407 | -
Acyl CoA dehydrogenase  heptanoyl CoA | Flavin adenine dinucleotide oxidized + Heptanoyl-COA + 2 H+ <-> Flavin adenine dinucleotide reduced + Hep 2 enoyl CoA | cytosol | - | - | -
Fatty acid CoA thioesterase  heptanoate | H2O + Heptanoyl-COA -> Coenzyme A + H+ + Heptanoate | cytosol | - | - | -
Acyl-CoA synthetase (7:0) | ATP + Coenzyme A + Heptanoate -> AMP + Heptanoyl-COA + Diphosphate | cytosol | - | k141_123_333 or k141_155_176 | -
Fatty acid  CoA ligase  Phenyl decanoate transport via vectoral Co A coupling | ATP [cytosol] + Coenzyme A [cytosol] + H+ [periplasm] + 10 Phenyldecanoic acid [periplasm] -> AMP [cytosol] + H+ [cytosol] + Phenyl Decanoyl CoA Phe C100CoA [cytosol] + Diphosphate [cytosol] | several | - | k141_123_333 or k141_155_407 | -
Acyl CoA dehydrogenase  Phenyldecanoyl CoA | Flavin adenine dinucleotide oxidized + Phenyl Decanoyl CoA Phe C100CoA + 2 H+ <-> Flavin adenine dinucleotide reduced + Phenyl deca 2 enoyl CoA | cytosol | - | k141_149_50 | -
Fatty acid  CoA ligase  Phenyl pentanoate transport via vectoral Co A coupling | ATP [cytosol] + Coenzyme A [cytosol] + H+ [periplasm] + 5 phenylvaleric acid [periplasm] -> AMP [cytosol] + H+ [cytosol] + Diphosphate [cytosol] + Phenyl Pentanoyl CoA Phe C50CoA [cytosol] | several | - | k141_123_333 or k141_155_407 | -
Acyl CoA dehydrogenase  Phenylpentanoyl CoA | Flavin adenine dinucleotide oxidized + Phenyl Pentanoyl CoA Phe C50CoA + 2 H+ <-> Flavin adenine dinucleotide reduced + Phenyl pent 2 enoyl CoA | cytosol | - | k141_149_50 | -
Fatty acid  CoA ligase  Phenyl hexanoate transport via vectoral Co A coupling | ATP [cytosol] + Coenzyme A [cytosol] + H+ [periplasm] + 6 Phenylhexanoic acid [periplasm] -> AMP [cytosol] + H+ [cytosol] + Phenyl Hexanoyl CoA Phe C160CoA [cytosol] + Diphosphate [cytosol] | several | - | k141_123_333 or k141_155_407 | -
Acyl CoA dehydrogenase  Phenylhexanoyl CoA | Flavin adenine dinucleotide oxidized + Phenyl Hexanoyl CoA Phe C160CoA + 2 H+ <-> Flavin adenine dinucleotide reduced + Phenyl hexa 2 enoyl CoA | cytosol | - | k141_149_50 | -
Fatty acid  CoA ligase  Phenyl heptanoate transport via vectoral Co A coupling | ATP [cytosol] + Coenzyme A [cytosol] + H+ [periplasm] + 7 Phenylheptanoic acid [periplasm] -> AMP [cytosol] + H+ [cytosol] + Phenyl Heptanoyl CoA Phe C70CoA [cytosol] + Diphosphate [cytosol] | several | - | k141_123_333 or k141_155_407 | -
Acyl CoA dehydrogenase  Phenylheptanoyl CoA | Flavin adenine dinucleotide oxidized + Phenyl Heptanoyl CoA Phe C70CoA + 2 H+ <-> Flavin adenine dinucleotide reduced + Phenyl hepta 2 enoyl CoA | cytosol | - | k141_149_50 | -
Fatty acid  CoA ligase  Phenyl octanoate transport via vectoral Co A coupling | ATP [cytosol] + Coenzyme A [cytosol] + H+ [periplasm] + 8 Phenyloctanoic acid [periplasm] -> AMP [cytosol] + H+ [cytosol] + Phenyl Octanoyl CoA Phe C80CoA [cytosol] + Diphosphate [cytosol] | several | - | k141_123_333 or k141_155_407 | -
Acyl CoA dehydrogenase  Phenyloctanoyl CoA | Flavin adenine dinucleotide oxidized + Phenyl Octanoyl CoA Phe C80CoA + 2 H+ <-> Flavin adenine dinucleotide reduced + Phenyl octa 2 enoyl CoA | cytosol | - | k141_149_50 | -
Fatty acid  CoA ligase  Phenyl nonanoate transport via vectoral Co A coupling | ATP [cytosol] + Coenzyme A [cytosol] + H+ [periplasm] + 9 Phenylnonanoic acid [periplasm] -> AMP [cytosol] + H+ [cytosol] + Phenyl nonanoyl CoA Phe C90CoA [cytosol] + Diphosphate [cytosol] | several | - | k141_123_333 or k141_155_407 | -
Acyl CoA dehydrogenase  Phenylnonanoyl CoA | Flavin adenine dinucleotide oxidized + Phenyl nonanoyl CoA Phe C90CoA + 2 H+ <-> Flavin adenine dinucleotide reduced + Phenyl nona 2 enoyl CoA | cytosol | - | k141_149_50 | -
3 hydroxyacyl CoA dehydrogenase  3 oxo  4Z  decenyl CoA | 3 Hydroxy 4Z decenoyl CoA + Nicotinamide adenine dinucleotide -> 3 oxo 4Z decenoyl CoA + H+ + Nicotinamide adenine dinucleotide - reduced | cytosol | - | - | -
Palmitoyl Coenzyme A Hydrolase | H2O + Vaccenyl coenzyme A -> Coenzyme A + H+ + Vaccenic acid | cytosol | - | - | -
Malonyl-CoA Decarboxylase cytoplasmic | H+ + Malonyl CoA -> Acetyl-CoA + CO2 | cytosol | 4.1.1.9 | k141_151_43 and k141_68_105 | -
Fatty acid synthase  n C80   lumped reaction | Acetyl-CoA + 8 H+ + 3 Malonyl CoA + 6 Nicotinamide adenine dinucleotide phosphate - reduced -> 3 CO2 + 4 Coenzyme A + 2 H2O + 6 Nicotinamide adenine dinucleotide phosphate + Octanoate (n-C8:0) | cytosol | 2.3.1.85 | k141_155_433 | -
Fatty acid synthase  n C100 | 3 H+ + Malonyl CoA + 2 Nicotinamide adenine dinucleotide phosphate - reduced + Octanoate (n-C8:0) -> CO2 + Coenzyme A + Decanoate (n-C10:0) + H2O + 2 Nicotinamide adenine dinucleotide phosphate | cytosol | 2.3.1.85 | k141_155_433 | -
Fatty acid synthase  n C120 | Decanoate (n-C10:0) + 3 H+ + Malonyl CoA + 2 Nicotinamide adenine dinucleotide phosphate - reduced -> CO2 + Coenzyme A + Dodecanoate (n-C12:0) + H2O + 2 Nicotinamide adenine dinucleotide phosphate | cytosol | 2.3.1.85 | k141_155_433 | -
Fatty acid synthase  n C140 | Dodecanoate (n-C12:0) + 3 H+ + Malonyl CoA + 2 Nicotinamide adenine dinucleotide phosphate - reduced -> CO2 + Coenzyme A + H2O + 2 Nicotinamide adenine dinucleotide phosphate + Tetradecanoate (n-C14:0) | cytosol | 2.3.1.85 | k141_102_308 or k141_155_433 | -
Fatty acid synthase  n C160 | 3 H+ + Malonyl CoA + 2 Nicotinamide adenine dinucleotide phosphate - reduced + Tetradecanoate (n-C14:0) -> CO2 + Coenzyme A + H2O + Hexadecanoate (n-C16:0) + 2 Nicotinamide adenine dinucleotide phosphate | cytosol | 2.3.1.85 | k141_155_433 | -
Fatty acid synthase  n C180 | 3 H+ + Hexadecanoate (n-C16:0) + Malonyl CoA + 2 Nicotinamide adenine dinucleotide phosphate - reduced -> CO2 + Coenzyme A + H2O + 2 Nicotinamide adenine dinucleotide phosphate + Octadecanoate (n-C18:0) | cytosol | 2.3.1.85 | k141_155_433 | -
Fatty acid synthase  n C181 | 4 H+ + Hexadecanoate (n-C16:0) + Malonyl CoA + 3 Nicotinamide adenine dinucleotide phosphate - reduced + O2 -> CO2 + Coenzyme A + 3 H2O + 3 Nicotinamide adenine dinucleotide phosphate + Octadecenoate (n-C18:1) | cytosol | - | k141_155_433 | -
Fatty acid synthase  n C161 | 4 H+ + Malonyl CoA + 3 Nicotinamide adenine dinucleotide phosphate - reduced + O2 + Tetradecanoate (n-C14:0) -> CO2 + Coenzyme A + 3 H2O + Hexadecenoate (n-C16:1) + 3 Nicotinamide adenine dinucleotide phosphate | cytosol | - | k141_155_433 | -
Long-Chain-Fatty-Acid Coenzyme A Ligase | ATP + Coenzyme A + Dodecanoate (n-C12:0) -> AMP + Dodecanoyl-CoA (n-C12:0CoA) + Diphosphate | cytosol | - | k141_123_256 or k141_123_333 or k141_134_171 or k141_155_176 or k141_62_6 | -
PLIPA1E160 | H2O + Phosphatidylethanolamine (dihexadecanoyl, n-C16:0) -> 2-Acyl-sn-glycero-3-phosphoethanolamine (n-C16:0) + H+ + Hexadecanoate (n-C16:0) | cytosol | 3.1.1.32 | - | -
Fatty acid CoA thioesterase  pentanoate | H2O + Pentanoyl-CoA -> Coenzyme A + H+ + Pentanoate | cytosol | - | - | -
Fatty acid  CoA ligase  pentanoate | ATP + Coenzyme A + Pentanoate -> AMP + Diphosphate + Pentanoyl-CoA | cytosol | - | k141_123_333 | -
Fatty acid CoA thioesterase  nonanoate | H2O + Nonanoyl CoA -> Coenzyme A + H+ + Nonanoate | cytosol | - | - | -
Fatty acid  CoA ligase  nonanoic acid | ATP + Coenzyme A + Nonanoate -> AMP + Nonanoyl CoA + Diphosphate | cytosol | - | k141_123_333 | -

Genes: k141_149_50, k141_23_39, k141_123_256, k141_123_333, k141_134_171, k141_148_352, k141_155_176, k141_62_6, k141_155_407, k141_155_433, k141_102_308, k141_151_43, k141_68_105

Subsystem: Fatty Acid Metabolism